Glyoxylate and dicarboxylate metabolism in Staphylococcus aureus M0154
Subsystem of AGORA2 Staphylococcus aureus M0154, a genome-scale metabolic model of Staphylococcus aureus M0154, version 2.01. It holds 7 reactions and 9 genes.

1. Formate Dehydrogenase (FDH), EC 1.2.1.2
   Formate + NAD+ => CO2 + NADH  (cytosol)
   Genes: UG7_RS06120 or UG7_RS08875 or UG7_RS05980
   Rhea 15988; KEGG R00519; MetaNetX MNXR99475

2. Glycoaldehyde:CO2 ligase (GCALDL), EC 4.1.1.40
   CO2 + glycolaldehyde => H+ + 3-hydroxypyruvate  (cytosol)
   MetaNetX MNXR3013

3. glu-L[c]:ferredoxin oxidoreductase (transaminating) (GLFRDO), EC 1.4.7.1
   Oxidized ferredoxin + 2 L-glutamate <=> 2-Oxoglutarate + Reduced ferredoxin + L-glutamine  (cytosol)
   Genes: UG7_RS06860
   MetaNetX MNXR35431

4. Glyoxylate Oxidase (GLXO1)
   glyoxylate + H2O + NAD+ => 2 H+ + NADH + oxalate(2-)  (cytosol)
   Genes: UG7_RS05205 or UG7_RS04320
   MetaNetX MNXR100304

5. Glycolate dehydrogenase (NAD) (GLYCLTDx), EC 1.1.1.26
   glyoxylate + H+ + NADH => glycolate + NAD+  (cytosol)
   Genes: (UG7_RS06095 or UG7_RS12580) and (UG7_RS12580 or UG7_RS06095)
   MetaNetX MNXR2759

6. Glycolate Dehydrogenase (NADP) (GLYCLTDy), EC 1.1.1.79
   glyoxylate + H+ + NADPH => glycolate + NADP+  (cytosol)
   Genes: (UG7_RS12580 or UG7_RS06095) and (UG7_RS12580 or UG7_RS06095)
   Rhea 10995; KEGG R00465; MetaNetX MNXR100332

7. Phosphoglycolate Phosphatase (PGLYCP), EC 3.1.3.18
   2-phosphonatoglycolate(3-) + H2O => glycolate + phosphate  (cytosol)
   Genes: UG7_RS06175
   MetaNetX MNXR4193